One subsystem of Rhizobium_SEED_model (davidarturolr/BCOM4102), a genome-scale metabolic model of an organism or community that the file does not name: 6 reactions and 11 genes.
The model file names no subsystems; reactions are grouped by the subsystem or pathway that their identifiers have in BiGG, VMH, KEGG or MetaCyc, so a group may be only a fragment of its pathway.

reaction | equation | compartment | EC | gene rule | PMID
Adenine aminohydrolase | H2O + H+ + Adenine → NH3 + HYXN | cytosol_0 | 3.5.4.2 | fig|6666666.757264.peg.888 or fig|6666666.757264.peg.886 | -
rxn04457 | 5-Hydroxy-2-oxo-4-ureido-2,5-dihydro-1H-imidazole-5-carboxylate → CO2 + (R)-Allantoin | cytosol_0 | - | unknown gene | -
ATP diphosphate lyase cyclizing 3 5 cyclic AMP forming | ATP → PPi + H+ + cAMP | cytosol_0 | 4.6.1.1 | (fig|6666666.757264.peg.739 or fig|6666666.757264.peg.282) or (fig|6666666.757264.peg.282 or fig|6666666.757264.peg.739) | -
Urea amidohydrolase | H2O + 2 H+ + Urea → CO2 + 2 NH3 | cytosol_0 | 3.5.1.5 | (fig|6666666.757264.peg.477 and fig|6666666.757264.peg.478 and fig|6666666.757264.peg.479) or (fig|6666666.757264.peg.475 and fig|6666666.757264.peg.482 and fig|6666666.757264.peg.481 and fig|6666666.757264.peg.480) | -
dGTP triphosphohydrolase | Triphosphate + Deoxyguanosine → dGTP + H2O | cytosol_0 | 3.1.5.1 | unknown gene | -
GTP diphosphohydrolase diphosphate forming | PPi + GMP + 2 H+ → H2O + GTP | cytosol_0 | 3.6.1.19, 3.6.1.8 | unknown gene | -

Subsystem: Purine metabolism